One subsystem of Oscillatoria-nigro-viridis (paromita98/RECONSTRUCTION-OF-GENOME-SCALE-METABOLIC-MODEL), a genome-scale metabolic model of an organism or community that the file does not name: 9 reactions and 2 genes.

- 7 Isopentenyldiphosphate + trans,trans,cis-Geranylgeranyl diphosphate => 7 PPi + 7 H+ + Bactoprenyl diphosphate in the cytosol. (2E,6E)-farnesyl-diphosphate:isopentenyl-diphosphate cistransferase (adding 8 isopentenyl units) (EC 2.5.1.31), encoded by NC_019729_1_3116768_3116067.
- H2O + Bactoprenyl diphosphate => Phosphate + 2 H+ + Undecaprenylphosphate in the cytosol. Undecaprenyl-diphosphate phosphohydrolase (EC 3.6.1.27), encoded by NC_019729_1_4975707_4974880.
- H+ + Isopentenyldiphosphate + trans,trans,cis-Geranylgeranyl diphosphate => PPi + ditrans,dicis-Pentaprenyl diphosphate in the cytosol. trans,trans,cis-geranylgeranyl-diphosphate:isopentenyl-diphosphate (EC 2.5.1.31), encoded by NC_019729_1_3116768_3116067.
- Isopentenyldiphosphate + ditrans,dicis-Pentaprenyl diphosphate => PPi + H+ + ditrans,tricis-Hexaprenyl diphosphate in the cytosol. ditrans,dicis-pentaprenyl-diphosphate:isopentenyl-diphosphate (EC 2.5.1.31), encoded by NC_019729_1_3116768_3116067.
- Isopentenyldiphosphate + ditrans,tricis-Hexaprenyl diphosphate => PPi + H+ + ditrans,tetracis-Heptaprenyl diphosphate in the cytosol. ditrans,tricis-hexaprenyl-diphosphate:isopentenyl-diphosphate (EC 2.5.1.31), encoded by NC_019729_1_3116768_3116067.
- Isopentenyldiphosphate + ditrans,tetracis-Heptaprenyl diphosphate => PPi + H+ + ditrans,pentacis-Octaprenyl diphosphate in the cytosol. ditrans,tetracis-heptaprenyl-diphosphate:isopentenyl-diphosphate (EC 2.5.1.31), encoded by NC_019729_1_3116768_3116067.
- Isopentenyldiphosphate + ditrans,pentacis-Octaprenyl diphosphate => PPi + H+ + ditrans,hexacis-Nonaprenyl diphosphate in the cytosol. ditrans,pentacis-octaprenyl-diphosphate:isopentenyl-diphosphate (EC 2.5.1.31), encoded by NC_019729_1_3116768_3116067.
- Isopentenyldiphosphate + ditrans,hexacis-Nonaprenyl diphosphate => PPi + 3 H+ + all trans Decaprenyl diphosphate in the cytosol. ditrans,hexacis-nonaprenyl-diphosphate:isopentenyl-diphosphate (EC 2.5.1.31), encoded by NC_019729_1_3116768_3116067.
- Isopentenyldiphosphate + all trans Decaprenyl diphosphate => PPi + H+ + Bactoprenyl diphosphate in the cytosol. Di-trans-poly-cis-decaprenylcistransferase (EC 2.5.1.31), encoded by NC_019729_1_3116768_3116067.

Subsystem: di-trans,poly-cis-undecaprenyl phosphate biosynthesis